Caccovivens_sp930979925_corn_gapFilled_adapted (ParkinsonLab/Chicken_microbiome): Purine metabolism
Organism: an organism or community that the file does not name
18 reactions.
The model file names no subsystems; reactions are grouped by the subsystem or pathway that their identifiers have in BiGG, VMH, KEGG or MetaCyc, so a group may be only a fragment of its pathway.

- ATP + NH3 + CO2 ⇌ 2 H+ + ADP + Carbamoylphosphate in the cytosol. ATP:carbamate phosphotransferase (EC 2.7.2.2), no gene assigned.
- ATP + GDP ⇌ ADP + GTP in the cytosol. ATP:GDP phosphotransferase (EC 2.7.4.6), no gene assigned.
- H2O + IMP ⇌ FAICAR in the cytosol. IMP 1,2-hydrolase (decyclizing) (EC 2.1.2.3, 3.5.4.10), no gene assigned.
- H2O + NAD + IMP ⇌ H+ + NADH + XMP in the cytosol. IMP:NAD+ oxidoreductase (EC 1.1.1.205), no gene assigned.
- ATP + NH3 + XMP → AMP + 3 H+ + PPi + GMP in the cytosol. Xanthosine-5'-phosphate:ammonia ligase (AMP-forming) (EC 6.3.4.1, 6.3.5.2), no gene assigned.
- ATP + H+ + GMP ⇌ ADP + GDP in the cytosol. ATP:GMP phosphotransferase (EC 2.7.4.8), no gene assigned.
- GTP + L-Aspartate + IMP → 2 H+ + Phosphate + GDP + Adenylosuccinate in the cytosol. IMP:L-aspartate ligase (GDP-forming) (EC 6.3.4.4), no gene assigned.
- Adenylosuccinate ⇌ AMP + Fumarate in the cytosol. N6-(1,2-dicarboxyethyl)AMP AMP-lyase (fumarate-forming) (EC 4.3.2.2), no gene assigned.
- SAICAR ⇌ H+ + Fumarate + AICAR in the cytosol. 1-(5'-Phosphoribosyl)-5-amino-4-(N-succinocarboxamide)-imidazole AMP-lyase (EC 4.3.2.2), no gene assigned.
- ATP + Formate + AICAR → ADP + Phosphate + FAICAR in the cytosol. 5-formaminoimidazole-4-carboxamide-1-beta-D-ribofuranosyl 5'-monophosphate synthetase (EC 6.3.4.-, 6.3.4.23), no gene assigned.
- H2O + Xanthosine ⇌ D-Ribose + XAN in the cytosol. Xanthosine ribohydrolase (EC 3.2.2.1), no gene assigned.
- H2O + Xanthosine ⇌ XAN + beta-D-Ribofuranose in the cytosol. Xanthosine ribohydrolase (EC 3.2.2.1), no gene assigned.
- H2O + Adenosine ⇌ Adenine + beta-D-Ribofuranose in the cytosol. Adenosine ribohydrolase (EC 3.2.2.1), no gene assigned.
- ATP + H2O + L-Glutamine + N-Formyl-GAR → H+ + ADP + Phosphate + L-Glutamate + 5'-Phosphoribosylformylglycinamidine in the cytosol. 5'-Phosphoribosylformylglycinamide:L-glutamine amido-ligase (ADP-forming) (EC 6.3.5.3), no gene assigned.
- ATP + 5'-Phosphoribosylformylglycinamidine → H+ + ADP + Phosphate + AIR in the cytosol. 2-(Formamido)-N1-(5-phosphoribosyl)acetamidine cyclo-ligase (ADP-forming) (EC 6.3.3.1), no gene assigned.
- ATP + L-Aspartate + 5'-Phosphoribosyl-4-carboxy-5-aminoimidazole → H+ + ADP + Phosphate + SAICAR in the cytosol. 1-(5-Phosphoribosyl)-5-amino-4-carboxyimidazole:L-aspartate ligase (ADP-forming) (EC 6.3.2.6), no gene assigned.
- ATP + NH3 + alpha-D-Ribose 5-phosphate → H+ + ADP + Phosphate + 5-Phosphoribosylamine in the cytosol. Ribose-5-phosphate:ammonia ligase (ADP-forming) (EC 6.3.4.7), no gene assigned.
- ATP + Glycine + 5-Phosphoribosylamine → H+ + ADP + Phosphate + GAR in the cytosol. 5-Phospho-D-ribosylamine:glycine ligase (ADP-forming) (EC 6.3.4.13), no gene assigned.